One subsystem of AGORA2 Salmonella enterica subsp enterica serovar Agona str 30 H 04, a genome-scale metabolic model of Salmonella enterica subsp enterica serovar Agona str 30 H 04, version 2.01: 21 reactions and 20 genes.

1. S-Adenosyl-L-methionine:zymosterol C-methyltransferase
   S-Adenosyl-L-methionine + zymosterol ⇌ S-Adenosyl-L-homocysteine + Fecosterol + H+  (cytosol)
   Genes: SA30_RS01035 or WP_000816247.1

2. S-Adenosyl-L-methionine: Cycloartenol Methyltransferase
   S-Adenosyl-L-methionine + Cycloartenol ⇌ 24-Methylenecycloartanol + S-Adenosyl-L-homocysteine + H+  (cytosol)
   Genes: SA30_RS01035 or WP_000816247.1

3. S-Adenosyl-L-methionine:cytochrome-c-L-lysine N6-methyltransferase
   Protein N6,N6-dimethyl-L-lysine + S-Adenosyl-L-methionine ⇌ Protein N6,N6,N6-trimethyl-L-lysine + S-Adenosyl-L-homocysteine  (cytosol)
   Genes: SA30_RS11680

4. S-Adenosyl-L-methionine:calmodulin-L-lysine N6-methyltransferase
   S-Adenosyl-L-methionine + Calmodulin L-lysine ⇌ S-Adenosyl-L-homocysteine + Calmodulin N6-methyl-L-lysine + H+  (cytosol)
   Genes: SA30_RS11680

5. S-adenosyl-L-methionine:16-methoxy-2,3-dihydro-3-hydroxytabersonine N-methyltransferase
   16-Methoxy-2,3-dihydro-3-hydroxytabersonine + S-Adenosyl-L-methionine ⇌ S-Adenosyl-L-homocysteine + Deacetoxyvindoline + H+  (cytosol)
   Genes: WP_000805486.1 or SA30_RS21115

6. S-Adenosyl-L-methionine:5,7,4-trihydroxyflavone 4-O-methyltransferase
   S-Adenosyl-L-methionine + Apigenin ⇌ Acacetin + S-Adenosyl-L-homocysteine + H+  (cytosol)
   Genes: SA30_RS06940 or WP_000098879.1

7. hydroxycinnamoyl-CoA:anthocyanidin 3,5-diglucoside 5-O-glucoside-6-O-hydroxycinnamoyltransferase
   Caffeoyl-CoA + Pelargonidin 3,5-di-beta-D-glucoside ⇌ CoA + H+ + Pelargonidin 3-glucoside 5-caffeoylglucoside  (cytosol)
   Genes: SA30_RS20395

8. hydroxycinnamoyl-CoA:anthocyanidin 3,5-diglucoside 5-O-glucoside-6-O-hydroxycinnamoyltransferase
   Caffeoyl-CoA + Delphinidin 3,5-diglucoside ⇌ CoA + Delphinidin 3-glucoside 5-caffoyl-glucoside + H+  (cytosol)
   Genes: SA30_RS20395

9. hydroxycinnamoyl-CoA:anthocyanidin 3,5-diglucoside 5-O-glucoside-6-O-hydroxycinnamoyltransferase
   4-coumaroyl-CoA(4-) + Pelargonidin 3,5-di-beta-D-glucoside ⇌ Pelargonidin 3-O-beta-D-glucoside 5-O-(6-coumaroyl-beta-D-glucoside) + CoA  (cytosol)
   Genes: SA30_RS20395

10. hydroxycinnamoyl-CoA:anthocyanidin 3,5-diglucoside 5-O-glucoside-6-O-hydroxycinnamoyltransferase
   4-coumaroyl-CoA(4-) + Delphinidin 3,5-diglucoside ⇌ Delphinidin 3-O-beta-D-glucoside 5-O-(6-coumaroyl-beta-D-glucoside) + CoA  (cytosol)
   Genes: SA30_RS20395

11. hydroxycinnamoyl-CoA:anthocyanidin 3,5-diglucoside 5-O-glucoside-6-O-hydroxycinnamoyltransferase
   Caffeoyl-CoA + Cyanin ⇌ Cyanidin 3-glucoside 5-caffeoylglucoside + CoA + H+  (cytosol)
   Genes: SA30_RS20395

12. hydroxycinnamoyl-CoA:anthocyanidin 3,5-diglucoside 5-O-glucoside-6-O-hydroxycinnamoyltransferase
   4-coumaroyl-CoA(4-) + Cyanin ⇌ Cyanidin 3-O-beta-D-glucoside 5-O-(6-coumaroyl-beta-D-glucoside) + CoA  (cytosol)
   Genes: SA30_RS20395

13. Kievitone-hydrate hydro-lyase
   Kievitone hydrate ⇌ H2O + Kievitone  (cytosol)
   Genes: SA30_RS14130

14. 4-Methylumbelliferyl-acetate acylhydrolase
   4-Methylumbelliferyl acetate + H2O ⇌ Acetate + H+ + Hymecromone  (cytosol)
   Genes: SA30_RS05090 or WP_000801780.1

15. Malonyl-CoA:anthranilate N-malonyltransferase
   anthranilate + Malonyl-CoA ⇌ CoA + N-Malonylanthranilate  (cytosol)
   Genes: SA30_RS21945 or WP_001186676.1

16. (R)-mandelate:NAD+ 2-oxidoreductase
   NAD+ + (R)-Mandelate ⇌ Benzoylformate + H+ + NADH  (cytosol)
   Genes: WP_001289141.1 or WP_000799940.1 or SA30_RS09500

17. quercetin:oxygen 2,3-oxidoreductase (decyclizing)
   O2 + Quercetin ⇌ 2-Protocatechoylphloroglucinolcarboxylate + carbon monoxide  (cytosol)
   Genes: WP_000809966.1 or WP_000639780.1

18. (R)-(+)-Citronellal:NAD+ Oxidoreductase
   H2O + NAD+ + (R)-(+)-Citronellal ⇌ Citronellate + 2 H+ + NADH  (cytosol)
   Genes: WP_001289141.1 or WP_000799940.1 or SA30_RS09500

19. (S)-(-)-Citronellal:NAD+ Oxidoreductase
   H2O + NAD+ + (S)-3,7-Dimethyloct-6-enal ⇌ Citronellate + 2 H+ + NADH  (cytosol)
   Genes: WP_001289141.1 or WP_000799940.1 or SA30_RS09500

20. violaxanthin-neoxanthin isomerase (epoxide-opening)
   Violaxanthin ⇌ Neoxanthin  (cytosol)
   Genes: SA30_RS20975 or SA30_RS12155

21. violaxanthin-neoxanthin isomerase (epoxide-opening)
   9-cis-Neoxanthin ⇌ 9-cis-Violaxanthin  (cytosol)
   Genes: SA30_RS12155 or SA30_RS20975

Genes: SA30_RS01035, WP_000816247.1, SA30_RS11680, SA30_RS20395, SA30_RS14130, SA30_RS05090, WP_000801780.1, SA30_RS21945, WP_001186676.1, WP_000805486.1, SA30_RS21115, WP_001289141.1, WP_000799940.1, SA30_RS09500, WP_000809966.1, WP_000639780.1, SA30_RS06940, WP_000098879.1, SA30_RS20975, SA30_RS12155

Subsystem: Flavonoid, isoflavonoid, and polyphenol metabolism